A KEGG organism pathway
Organism: Procambarus clarkii (red swamp crayfish) (Eukaryotes > Animals > other Arthropods > Crustaceans) (part 7 of 9)
The steps and any description are KEGG's general ones. This genome's genes are matched to them by orthology.

## Further reactions
* Heme <=> Heme O. Heme + H2O + trans,trans-Farnesyl diphosphate <=> Heme O + Diphosphate (R07411, EC 2.5.1.141). Catalysed by heme o synthase: Cox10 (123760286).
* Heme O <=> Heme A. Heme O + H2O + 2 Acceptor <=> Heme A + 2 Reduced acceptor (R07412, EC 1.17.99.9). Catalysed by heme a synthase: 123770341.
* Hydroxyproline <=> L-1-Pyrroline-3-hydroxy-5-carboxylate. Hydroxyproline + NAD+ <=> L-1-Pyrroline-3-hydroxy-5-carboxylate + NADH + H+ (R03291, EC 1.5.1.2). Catalysed by pyrroline-5-carboxylate reductase: 123744851.
* Hydroxyproline <=> L-1-Pyrroline-3-hydroxy-5-carboxylate. Hydroxyproline + NADP+ <=> L-1-Pyrroline-3-hydroxy-5-carboxylate + NADPH + H+ (R03293, EC 1.5.1.2). Catalysed by pyrroline-5-carboxylate reductase: 123744851.
* Hydroxyproline <=> L-1-Pyrroline-3-hydroxy-5-carboxylate. Hydroxyproline + Quinone <=> L-1-Pyrroline-3-hydroxy-5-carboxylate + Hydroquinone (R03295, EC 1.5.5.3). Catalysed by hydroxyproline dehydrogenase: 123756392.
* alpha-D-Ribose 1-phosphate <=> D-Ribose 5-phosphate (R01057, EC 5.4.2.2, 5.4.2.7). Catalysed by phosphoglucomutase: Pgm1; phosphoglucomutase / phosphopentomutase: 123752156.
* UMP <=> UTP. UTP + H2O <=> UMP + Diphosphate (R00662, EC 3.6.1.9). Catalysed by ectonucleotide pyrophosphatase/phosphodiesterase family member 1/3: 123758815, 123772503, 123772504, 123774946, 123775058, 123775343, 123775344, 138356100.
* UMP <=> Uridine. UMP + H2O <=> Uridine + Orthophosphate (R00963, EC 3.1.3.5). Catalysed by 5'-nucleotidase: 123745619, 138356256.
* UMP <=> Uridine. UTP + Uridine <=> UDP + UMP (R00967). Catalysed by uridine kinase: Uck, l(2)k01209.
* UMP <=> Uridine. GTP + Uridine <=> GDP + UMP (R00968, EC 2.7.1.48). Catalysed by uridine kinase: Uck, l(2)k01209.
* UMP <=> Uridine. ITP + Uridine <=> IDP + UMP (R00970). Catalysed by uridine kinase: Uck, l(2)k01209.
* UMP <=> Uridine. dGTP + Uridine <=> dGDP + UMP (R01880). Catalysed by uridine kinase: Uck, l(2)k01209.
* UMP <=> Uridine. dTTP + Uridine <=> dTDP + UMP (R02097). Catalysed by uridine kinase: Uck, l(2)k01209.
* UMP <=> Uridine. dCTP + Uridine <=> dCDP + UMP (R02327). Catalysed by uridine kinase: Uck, l(2)k01209.
* UMP <=> Uridine. dUTP + Uridine <=> dUDP + UMP (R02332). Catalysed by uridine kinase: Uck, l(2)k01209.
* Riboflavin <=> FMN. FMN + H2O <=> Riboflavin + Orthophosphate (R00548, EC 3.1.3.2). Catalysed by low molecular weight phosphotyrosine protein phosphatase: 123766264; lysosomal acid phosphatase: 123754327.
* FAD <=> FMN. FAD + H2O <=> AMP + FMN (R00160, EC 3.6.1.9). Catalysed by ectonucleotide pyrophosphatase/phosphodiesterase family member 1/3: 123758815, 123772503, 123772504, 123774946, 123775058, 123775343, 123775344, 138356100.
* Thiamin diphosphate <=> Thiamin monophosphate. Thiamin diphosphate + H2O <=> Thiamin monophosphate + Orthophosphate (R00615, EC 3.6.1.15). Catalysed by nucleoside-triphosphatase: 123754280.
* 1-Phosphatidyl-D-myo-inositol <=> Inositol 1-phosphate. 1-Phosphatidyl-D-myo-inositol + H2O <=> Inositol 1-phosphate + 1,2-Diacyl-sn-glycerol (R03332, EC 3.1.4.11). Catalysed by phosphatidylinositol phospholipase C, gamma-1: sl; phosphatidylinositol phospholipase C, delta: 123759628; phosphatidylinositol phospholipase C, beta: norpA, Plc21C.
* Inositol 1-phosphate <=> myo-Inositol. Inositol 1-phosphate + H2O <=> myo-Inositol + Orthophosphate (R01185, EC 3.1.3.25). Catalysed by myo-inositol-1(or 4)-monophosphatase: 138370587.
* myo-Inositol + CDP-diacylglycerol <=> 1-Phosphatidyl-D-myo-inositol. CDP-diacylglycerol + myo-Inositol <=> CMP + 1-Phosphatidyl-D-myo-inositol (R01802, EC 2.7.8.11). Catalysed by CDP-diacylglycerol--inositol 3-phosphatidyltransferase: Pis (123766399).
* 1-Phosphatidyl-D-myo-inositol <=> 1-Phosphatidyl-1D-myo-inositol 3-phosphate. ATP + 1-Phosphatidyl-D-myo-inositol <=> ADP + 1-Phosphatidyl-1D-myo-inositol 3-phosphate (R03362, EC 2.7.1.137, 2.7.1.154). Catalysed by phosphatidylinositol 3-kinase: Pi3K59F (123766227); phosphatidylinositol-4-phosphate 3-kinase: 123755348.
* 1-Phosphatidyl-D-myo-inositol <=> 1-Phosphatidyl-1D-myo-inositol 3-phosphate. 1-Phosphatidyl-1D-myo-inositol 3-phosphate + H2O <=> 1-Phosphatidyl-D-myo-inositol + Orthophosphate (R03363, EC 3.1.3.67). Catalysed by phosphatidylinositol-3,4,5-trisphosphate 3-phosphatase and dual-specificity protein phosphatase PTEN: 123774433.
* 1-Phosphatidyl-D-myo-inositol <=> 1-Phosphatidyl-1D-myo-inositol 4-phosphate. 1-Phosphatidyl-1D-myo-inositol 4-phosphate + H2O <=> 1-Phosphatidyl-D-myo-inositol + Orthophosphate (R11680, EC 3.1.3.-). Catalysed by phosphatidylinositol 4-phosphatase: Sac1 (123774819); phosphatidylinositol 4-phosphatase: sp3 (123767748).
* 1-Phosphatidyl-1D-myo-inositol 4-phosphate <=> 1-Phosphatidyl-D-myo-inositol 4,5-bisphosphate. 1-Phosphatidyl-D-myo-inositol 4,5-bisphosphate + H2O <=> 1-Phosphatidyl-1D-myo-inositol 4-phosphate + Orthophosphate (R04404, EC 3.1.3.36). Catalysed by inositol polyphosphate 5-phosphatase INPP5B/F: Ocrl (123765743); inositol polyphosphate 5-phosphatase INPP5E: INPP5E (123773696); synaptojanin: Synj (123766910).
* 1-Phosphatidyl-1D-myo-inositol 4-phosphate <=> 1-Phosphatidyl-1D-myo-inositol 3,4-bisphosphate. ATP + 1-Phosphatidyl-1D-myo-inositol 4-phosphate <=> ADP + 1-Phosphatidyl-1D-myo-inositol 3,4-bisphosphate (R05795, EC 2.7.1.154). Catalysed by phosphatidylinositol-4-phosphate 3-kinase: 123755348.
* (GlcN)1 (Ino(acyl)-P)1 (Man)4 (EtN)1 (P)1 <=> (GlcN)1 (Ino(acyl)-P)1 (Man)4 (EtN)2 (P)2. Phosphatidylethanolamine + G00140 <=> 1,2-Diacyl-sn-glycerol + G00141 (R05923, EC 2.7.-.-). Catalysed by GPI ethanolamine phosphate transferase 2/3 subunit F: PIG-F.
* (GlcN)1 (Ino(acyl)-P)1 (Man)4 (EtN)2 (P)2 <=> (GlcN)1 (Ino(acyl)-P)1 (Man)4 (EtN)3 (P)3. Phosphatidylethanolamine + G00141 <=> 1,2-Diacyl-sn-glycerol + G00151 (R05924, EC 2.7.-.-). Catalysed by GPI ethanolamine phosphate transferase 2/3 subunit F: PIG-F; ethanolamine phosphate transferase 2 subunit G: 123771937.
* 2-Polyprenyl-6-methoxyphenol <=> 2-Polyprenyl-6-methoxy-1,4-benzoquinone. 2-Polyprenyl-6-methoxyphenol + Oxygen <=> 2-Polyprenyl-6-methoxy-1,4-benzoquinone + H2O (R08773, EC 1.14.13.-). Catalysed by 4-hydroxy-3-polyprenylbenzoate 5-hydroxylase / 2-methoxy-6-polyprenylphenol 4-hydroxylase: Coq6.
* 2-Polyprenyl-6-methoxy-1,4-benzoquinone <=> 2-Polyprenyl-3-methyl-6-methoxy-1,4-benzoquinone. 2-Polyprenyl-6-methoxy-1,4-benzoquinone + S-Adenosyl-L-methionine <=> 2-Polyprenyl-3-methyl-6-methoxy-1,4-benzoquinone + S-Adenosyl-L-homocysteine (R08774). Catalysed by 2-methoxy-6-polyprenyl-1,4-benzoquinol methylase: Coq5.
* 2-Polyprenyl-3-methyl-6-methoxy-1,4-benzoquinone <=> 2-Polyprenyl-3-methyl-5-hydroxy-6-methoxy-1,4-benzoquinone. 2-Polyprenyl-3-methyl-6-methoxy-1,4-benzoquinone + Reduced acceptor + Oxygen <=> 2-Polyprenyl-3-methyl-5-hydroxy-6-methoxy-1,4-benzoquinone + Acceptor + H2O (R08775, EC 1.14.13.-). Catalysed by 3-demethoxyubiquinol 3-hydroxylase: Coq7.
* L-Homocysteine <=> L-Methionine. S-Methyl-L-methionine + L-Homocysteine <=> 2 L-Methionine (R11063, EC 2.1.1.10). Catalysed by homocysteine S-methyltransferase: 123759335.
* UDP-glucose <=> D-Glucose 1-phosphate. UDP-glucose + H2O <=> UMP + D-Glucose 1-phosphate (R00287, EC 3.6.1.9). Catalysed by ectonucleotide pyrophosphatase/phosphodiesterase family member 1/3: 123758815, 123772503, 123772504, 123774946, 123775058, 123775343, 123775344, 138356100.
* Sucrose <=> D-Glucose + D-Fructose. Sucrose + H2O <=> D-Fructose + D-Glucose (R00801, EC 3.2.1.20). Catalysed by alpha-glucosidase: 123772675; maltase-glucoamylase: 123772770; lysosomal alpha-glucosidase: 123759401.
* alpha,alpha-Trehalose <=> D-Glucose. alpha,alpha-Trehalose + H2O <=> 2 D-Glucose (R00010, EC 3.2.1.28). Catalysed by alpha,alpha-trehalase: 123754901.
* UDP-glucose <=> alpha,alpha'-Trehalose 6-phosphate. UDP-glucose + alpha-D-Glucose 6-phosphate <=> UDP + alpha,alpha'-Trehalose 6-phosphate (R02737, EC 2.4.1.15). Catalysed by trehalose 6-phosphate synthase/phosphatase: Tps1 (123775162).
* alpha,alpha'-Trehalose 6-phosphate <=> alpha,alpha-Trehalose. alpha,alpha'-Trehalose 6-phosphate + H2O <=> alpha,alpha-Trehalose + Orthophosphate (R02778, EC 3.1.3.12). Catalysed by trehalose 6-phosphate synthase/phosphatase: Tps1.
* UDP-glucuronate <=> D-Glucuronate. UDP-glucuronate + H2O <=> UDP + D-Glucuronate (R08615, EC 2.4.1.17). Catalysed by glucuronosyltransferase: 123747873, 123756151, 123758705, 123762219, 123762444, 123764888, 138349533.
* D-Glucuronolactone <=> D-Glucarate. D-Glucuronolactone + NAD+ + 2 H2O <=> D-Glucarate + NADH + H+ (R02957, EC 1.2.1.3). Catalysed by aldehyde dehydrogenase (NAD+): 123747085, 123755962, Aldh, 138358911; aldehyde dehydrogenase family 9 member A1: 123767126; aldehyde dehydrogenase family 7 member A1: Aldh7A1.
* L-Arabitol <=> L-Arabinose. L-Arabitol + NAD+ <=> L-Arabinose + NADH + H+ (R01758, EC 1.1.1.21). Catalysed by aldehyde reductase: 123764272.
* L-Arabitol <=> L-Arabinose. L-Arabitol + NADP+ <=> L-Arabinose + NADPH + H+ (R01759, EC 1.1.1.21). Catalysed by aldehyde reductase: 123764272.
* (GlcNAc)3 (Man)3 (Asn)1 <=> (GlcNAc)3 (LFuc)1 (Man)3 (Asn)1. GDP-L-fucose + G00014 <=> GDP + G10770 (R09319, EC 2.4.1.68). Catalysed by glycoprotein 6-alpha-L-fucosyltransferase: FucT6, 123755284.
* (Gal)1 (GlcNAc)3 (LFuc)1 (Man)3 (Asn)1 <=> (Gal)1 (GlcNAc)2 (LFuc)1 (Man)3 (Asn)1. G13057 + H2O <=> N-Acetyl-D-glucosamine + G13058 (R09323, EC 3.2.1.52). Catalysed by hexosaminidase: 123752290.
* (GlcNAc)3 (LFuc)1 (Man)3 (Asn)1 <=> (GlcNAc)3 (LFuc)2 (Man)3. GDP-L-fucose + G10770 <=> GDP + G05477 (R11318, EC 2.4.1.214). Catalysed by glycoprotein 3-alpha-L-fucosyltransferase: 123773963.
* (GlcNAc)4 (Man)3 (Xyl)1 (Asn)1 <=> (GlcNAc)4 (LFuc)1 (Man)3 (Xyl)1 (Asn)1. GDP-L-fucose + G00179 <=> GDP + G13056 (R09318, EC 2.4.1.214). Catalysed by glycoprotein 3-alpha-L-fucosyltransferase: 123773963.
* Indole-3-acetaldehyde <=> Indole-3-acetate. Indole-3-acetaldehyde + NAD+ + H2O <=> Indole-3-acetate + NADH + H+ (R02678, EC 1.2.1.3). Catalysed by aldehyde dehydrogenase (NAD+): 123747085, 123755962, Aldh, 138358911; aldehyde dehydrogenase family 9 member A1: 123767126; aldehyde dehydrogenase family 7 member A1: Aldh7A1.
* 3,4-Dihydroxyphenylacetaldehyde <=> 3,4-Dihydroxyphenylacetate. 3,4-Dihydroxyphenylacetaldehyde + NAD+ + H2O <=> 3,4-Dihydroxyphenylacetate + NADH + H+ (R03300, EC 1.2.1.5). Catalysed by aldehyde dehydrogenase (NAD(P)+): Aldh-III.
* 3,4-Dihydroxyphenylacetaldehyde <=> 3,4-Dihydroxyphenylacetate. 3,4-Dihydroxyphenylacetaldehyde + NADP+ + H2O <=> 3,4-Dihydroxyphenylacetate + NADPH + H+ (R03302, EC 1.2.1.5). Catalysed by aldehyde dehydrogenase (NAD(P)+): Aldh-III.
* L-Formylkynurenine <=> Formylanthranilate. L-Formylkynurenine + H2O <=> Formylanthranilate + L-Alanine (R03936, EC 3.7.1.3). Catalysed by kynureninase: 123746899.
* Anthranilate <=> L-Kynurenine. L-Kynurenine + H2O <=> Anthranilate + L-Alanine (R00987, EC 3.7.1.3). Catalysed by kynureninase: 123746899.
* L-Kynurenine <=> 4-(2-Aminophenyl)-2,4-dioxobutanoate. L-Kynurenine + 2-Oxoglutarate <=> 4-(2-Aminophenyl)-2,4-dioxobutanoate + L-Glutamate (R01956, EC 2.6.1.7). Catalysed by kynurenine---oxoglutarate transaminase / cysteine-S-conjugate beta-lyase / glutamine---phenylpyruvate transaminase: 123747301; kynurenine/2-aminoadipate aminotransferase: 123757397, 123757609, 123757627.
* 3-Hydroxyanthranilate <=> Cinnavalininate. 2 3-Hydroxyanthranilate + 4 Oxygen <=> Cinnavalininate + 2 Superoxide + 2 Hydrogen peroxide + 2 H+ (R02670, EC 1.11.1.6). Catalysed by catalase: Cat.
* Nicotinate D-ribonucleotide <=> Nicotinate. Nicotinate D-ribonucleotide + Diphosphate + ADP + Orthophosphate <=> Nicotinate + 5-Phospho-alpha-D-ribose 1-diphosphate + ATP + H2O + H+ (R01724, EC 6.3.4.21). Catalysed by nicotinate phosphoribosyltransferase: 123772349.
* Nicotinate D-ribonucleotide <=> Deamino-NAD+. Deamino-NAD+ + H2O <=> AMP + Nicotinate D-ribonucleotide (R03004, EC 3.6.1.9). Catalysed by ectonucleotide pyrophosphatase/phosphodiesterase family member 1/3: 123758815, 123772503, 123772504, 123774946, 123775058, 123775343, 123775344, 138356100.
* Nicotinate D-ribonucleotide <=> Nicotinate D-ribonucleoside. Nicotinate D-ribonucleotide + H2O <=> Nicotinate D-ribonucleoside + Orthophosphate (R03346, EC 3.1.3.5). Catalysed by 5'-nucleotidase: 123745619, 138356256.
* Nicotinate D-ribonucleoside <=> Nicotinate. Nicotinate D-ribonucleoside + Orthophosphate <=> Nicotinate + alpha-D-Ribose 1-phosphate + H+ (R02295, EC 2.4.2.1). Catalysed by purine-nucleoside phosphorylase: 123771018.
* Nicotinate D-ribonucleotide <=> Nicotinate D-ribonucleoside. Nicotinate D-ribonucleotide + ADP <=> Nicotinate D-ribonucleoside + ATP (R03347, EC 2.7.1.173). Catalysed by nicotinamide/nicotinate riboside kinase: 123771658.
* NAD+ <=> Nicotinamide. NAD+ + H2O <=> Nicotinamide + ADP-ribose (R00102, EC 3.2.2.6). Catalysed by NAD(+) hydrolase SARM1: Sarm (123768751).
* NAD+ <=> NADP+. ATP + NAD+ <=> ADP + NADP+ (R00104, EC 2.7.1.23). Catalysed by NAD+ kinase: 123774023, Nadk2 (123775097).
* NAD+ <=> Nicotinamide. NAD+ + Histone N6-acetyl-L-lysine + H2O <=> Nicotinamide + Histone-L-lysine + O-Acetyl-ADP-ribose + H+ (R10633, EC 2.3.1.286). Catalysed by NAD-dependent protein deacetylase sirtuin 1: Sirt1 (123746066); NAD-dependent protein deacetylase sirtuin 2: 123750717; NAD-dependent protein deacetylase sirtuin 3: 123755807; NAD-dependent protein deacetylase sirtuin 5: 123775180; NAD-dependent protein deacetylase sirtuin 6: Sirt6 (123758854).
* NAD+ <=> Nicotinamide. NAD+ + Protein N6-acetyl-L-lysine + H2O <=> Nicotinamide + Protein lysine + O-Acetyl-ADP-ribose + H+ (R10634, EC 2.3.1.286). Catalysed by NAD-dependent protein deacetylase sirtuin 1: Sirt1; NAD-dependent protein deacetylase sirtuin 2: 123750717; NAD-dependent protein deacetylase sirtuin 3: 123755807; NAD-dependent protein deacetylase sirtuin 5: 123775180; NAD-dependent protein deacetylase sirtuin 6: Sirt6.
* NAD+ <=> NADP+. NADPH + NAD+ + H+ <=> NADP+ + NADH + H+ (R13176, EC 7.1.1.1). Catalysed by proton-translocating NAD(P)+ transhydrogenase: 123748791.
* dGDP <=> dGTP. dGTP + Pyruvate <=> dGDP + Phosphoenolpyruvate (R01858, EC 2.7.1.40). Catalysed by pyruvate kinase: 123767987.
* dGDP <=> dGMP. ATP + dGMP <=> ADP + dGDP (R02090, EC 2.7.4.8). Catalysed by guanylate kinase: 123745545.
* dCDP <=> dCMP. ATP + dCMP <=> ADP + dCDP (R01665, EC 2.7.4.14). Catalysed by UMP-CMP kinase: Cmpk.
* dCDP <=> dCMP. dCDP + H2O <=> dCMP + Orthophosphate (R01667, EC 3.6.1.12). Catalysed by dCTP diphosphatase: 138363454.
* Links Enzyme N6-(lipoyl)lysine + 4-Methyl-2-oxopentanoate and [Dihydrolipoyllysine-residue (2-methylpropanoyl)transferase] S-(3-methylbutanoyl)dihydrolipoyllysine. 4-Methyl-2-oxopentanoate + Enzyme N6-(lipoyl)lysine <=> [Dihydrolipoyllysine-residue (2-methylpropanoyl)transferase] S-(3-methylbutanoyl)dihydrolipoyllysine + CO2 (R01702, EC 1.2.4.4). Catalysed by 2-oxoisovalerate dehydrogenase E1 component subunit alpha: BckdhA; 2-oxoisovalerate dehydrogenase E1 component subunit beta: BckdhB.
* L-Alanine <=> D-Alanine (R00401, EC 5.1.1.1). Catalysed by alanine racemase: 123757521.
* 4-Aminobutanoate <=> Homocarnosine. Homocarnosine + H2O <=> 4-Aminobutanoate + L-Histidine (R01992, EC 3.4.13.18). Catalysed by cytosolic nonspecific dipeptidase: Cndp2.
* 4-Guanidinobutanoate <=> 4-Aminobutanoate. 4-Guanidinobutanoate + H2O <=> 4-Aminobutanoate + Urea (R01990, EC 3.5.3.7). Catalysed by taurocyamine/4-guanidinobutanoate/3-guanidinopropanoate hydrolase: 123750882.
* Pyridoxal phosphate <=> Pyridoxamine phosphate. Pyridoxamine phosphate + H2O + Oxygen <=> Pyridoxal phosphate + Ammonia + Hydrogen peroxide (R00277, EC 1.4.3.5). Catalysed by pyridoxamine 5'-phosphate oxidase: 123771062.
* Pyridoxamine phosphate <=> Pyridoxamine. ATP + Pyridoxamine <=> ADP + Pyridoxamine phosphate (R02493, EC 2.7.1.35). Catalysed by pyridoxine kinase: Pdxk.
* Pyridoxamine phosphate <=> Pyridoxamine. Pyridoxamine + Orthophosphate <=> Pyridoxamine phosphate + H2O (R02494, EC 3.1.3.74). Catalysed by pyridoxal phosphate phosphatase PHOSPHO2: 123768146.
* D-Gluconic acid <=> D-Glucono-1,5-lactone. D-Glucono-1,5-lactone + H2O <=> D-Gluconic acid (R01519, EC 3.1.1.17). Catalysed by gluconolactonase: 123752442, 123771283.
* Androstenedione <=> 5alpha-Androstane-3,17-dione. 5alpha-Androstane-3,17-dione + NADP+ <=> Androstenedione + NADPH + H+ (R10242, EC 1.3.1.22). Catalysed by 3-oxo-5-alpha-steroid 4-dehydrogenase 1: 123769258; 3-oxo-5-alpha-steroid 4-dehydrogenase 3 / polyprenol reductase: 123747043.
* Androsterone <=> Androsterone glucuronide. Androsterone + UDP-glucuronate <=> Androsterone glucuronide + UDP (R02478, EC 2.4.1.17). Catalysed by glucuronosyltransferase: 123747873, 123756151, 123758705, 123762219, 123762444, 123764888, 138349533.
* Estrone <=> Estradiol-17beta. Estradiol-17beta + NAD+ <=> Estrone + NADH + H+ (R02352, EC 1.1.1.62). Catalysed by 17beta-estradiol 17-dehydrogenase / very-long-chain 3-oxoacyl-CoA reductase: spidey (123768224); 17beta-estradiol 17-dehydrogenase / 3alpha(17beta)-hydroxysteroid dehydrogenase (NAD+) / 3-oxoacyl-[acyl-carrier protein] reductase alpha subunit: 123767634, 123767635, 123767638, 123768387.
* Testosterone <=> Androstenediol. Testosterone + H+ + NADH <=> Androstenediol + NAD+ (R02499, EC 1.1.1.145, 5.3.3.1). Catalysed by 3beta-hydroxy-Delta5-steroid dehydrogenase / steroid Delta-isomerase: 123764960.
* Estriol <=> 16alpha-Hydroxyestrone. Estriol + NAD+ <=> 16alpha-Hydroxyestrone + NADH + H+ (R04681, EC 1.1.1.62). Catalysed by 17beta-estradiol 17-dehydrogenase / very-long-chain 3-oxoacyl-CoA reductase: spidey; 17beta-estradiol 17-dehydrogenase / 3alpha(17beta)-hydroxysteroid dehydrogenase (NAD+) / 3-oxoacyl-[acyl-carrier protein] reductase alpha subunit: 123767634, 123767635, 123767638, 123768387.
* Estriol <=> 16alpha-Hydroxyestrone. Estriol + NADP+ <=> 16alpha-Hydroxyestrone + NADPH + H+ (R04682, EC 1.1.1.62). Catalysed by 17beta-estradiol 17-dehydrogenase / very-long-chain 3-oxoacyl-CoA reductase: spidey; 17beta-estradiol 17-dehydrogenase / 3alpha(17beta)-hydroxysteroid dehydrogenase (NAD+) / 3-oxoacyl-[acyl-carrier protein] reductase alpha subunit: 123767634, 123767635, 123767638, 123768387.
* Estrone <=> Estradiol-17beta. Estradiol-17beta + NADP+ <=> Estrone + NADPH + H+ (R02353, EC 1.1.1.62). Catalysed by 17beta-estradiol 17-dehydrogenase / very-long-chain 3-oxoacyl-CoA reductase: spidey; 17beta-estradiol 17-dehydrogenase / 3alpha(17beta)-hydroxysteroid dehydrogenase (NAD+) / 3-oxoacyl-[acyl-carrier protein] reductase alpha subunit: 123767634, 123767635, 123767638, 123768387.
* Thymine <=> Thymidine. Thymidine + Orthophosphate <=> Thymine + 2-Deoxy-D-ribose 1-phosphate (R01570, EC 2.4.2.4). Catalysed by thymidine phosphorylase: 123745312.
* Thymidine <=> dTMP. ATP + Thymidine <=> ADP + dTMP (R01567, EC 2.7.1.21). Catalysed by thymidine kinase: 123757193, 123763999.
* dTTP <=> dTMP. dTTP + H2O <=> dTMP + Diphosphate (R11323, EC 3.6.1.9). Catalysed by ectonucleotide pyrophosphatase/phosphodiesterase family member 1/3: 123758815, 123772503, 123772504, 123774946, 123775058, 123775343, 123775344, 138356100.
* Thymidine <=> dTMP. dTMP + H2O <=> Thymidine + Orthophosphate (R01569, EC 3.1.3.5, 3.1.3.89). Catalysed by 5'-deoxynucleotidase: 138366227; 5'-nucleotidase: 123745619, 138356256.
* HCO3- <=> CO2. HCO3- + H+ <=> CO2 + H2O (R10092, EC 4.2.1.1). Catalysed by carbonic anhydrase: 123764097; carbonic anhydrase: CAHbeta (123767705).
* Starch <=> alpha-D-Glucose. Starch + H2O <=> D-Glucose + Starch (R01790, EC 3.2.1.3). Catalysed by maltase-glucoamylase: 123772770.
* Starch <=> Dextrin. Starch <=> Dextrin + Maltose (R02112, EC 3.2.1.1). Catalysed by alpha-amylase: 123756692.
* Maltodextrin <=> Maltose. Maltodextrin + H2O <=> Maltose (R11262, EC 3.2.1.1). Catalysed by alpha-amylase: 123756692.
* Maltose <=> D-Glucose. Maltose + H2O <=> 2 D-Glucose (R00028, EC 3.2.1.20). Catalysed by alpha-glucosidase: 123772675; maltase-glucoamylase: 123772770; lysosomal alpha-glucosidase: 123759401.
* S-Adenosyl-L-homocysteine <=> S-Adenosyl-L-methionine. S-Adenosyl-L-methionine + Glycine <=> S-Adenosyl-L-homocysteine + Sarcosine (R00367, EC 2.1.1.20). Catalysed by glycine N-methyltransferase: Gnmt (123771322).
* 6-Pyruvoyltetrahydropterin <=> 6-Lactoyl-5,6,7,8-tetrahydropterin. 6-Lactoyl-5,6,7,8-tetrahydropterin + NADP+ <=> 6-Pyruvoyltetrahydropterin + NADPH + H+ (R04285, EC 1.1.1.21). Catalysed by aldehyde reductase: 123764272.
* 6-Lactoyl-5,6,7,8-tetrahydropterin <=> Tetrahydrobiopterin. Tetrahydrobiopterin + NADP+ <=> 6-Lactoyl-5,6,7,8-tetrahydropterin + NADPH + H+ (R01813, EC 1.1.1.153). Catalysed by sepiapterin reductase: 123769461.
* Tetrahydrobiopterin <=> Dihydrobiopterin. Dihydrobiopterin + NADH + H+ <=> Tetrahydrobiopterin + NAD+ (R01793, EC 1.5.1.34). Catalysed by dihydropteridine reductase: Dhpr (123755298).
* 7,8-Dihydrobiopterin <=> Sepiapterin. 7,8-Dihydrobiopterin + NADP+ <=> Sepiapterin + NADPH + H+ (R02975, EC 1.1.1.153). Catalysed by sepiapterin reductase: 123769461.
* Tetrahydrobiopterin <=> Dihydrobiopterin. Dihydrobiopterin + NADPH + H+ <=> Tetrahydrobiopterin + NADP+ (R01794, EC 1.5.1.34). Catalysed by dihydropteridine reductase: Dhpr.
* Tetrahydrobiopterin <=> 4a-Hydroxytetrahydrobiopterin. L-Phenylalanine + Tetrahydrobiopterin + Oxygen <=> L-Tyrosine + 4a-Hydroxytetrahydrobiopterin (R07211, EC 1.14.16.1). Catalysed by phenylalanine-4-hydroxylase: Hn.
* 4a-Hydroxytetrahydrobiopterin <=> Dihydrobiopterin. 4a-Hydroxytetrahydrobiopterin <=> Dihydrobiopterin + H2O (R04734, EC 4.2.1.96). Catalysed by 4a-hydroxytetrahydrobiopterin dehydratase: Pcd (123758023).
* Tetrahydrobiopterin <=> 4a-Hydroxytetrahydrobiopterin. L-Tyrosine + Tetrahydrobiopterin + Oxygen <=> 3,4-Dihydroxy-L-phenylalanine + 4a-Hydroxytetrahydrobiopterin (R07212, EC 1.14.16.2). Catalysed by tyrosine 3-monooxygenase: ple.
* Tetrahydrobiopterin <=> 4a-Hydroxytetrahydrobiopterin. L-Tryptophan + Tetrahydrobiopterin + Oxygen <=> 5-Hydroxy-L-tryptophan + 4a-Hydroxytetrahydrobiopterin (R07213, EC 1.14.16.4). Catalysed by tryptophan 5-monooxygenase: Trhn.
* Tetrahydrobiopterin <=> 6-(1'-Hydroxy-2'-oxopropyl)-tetrahydropterin. Tetrahydrobiopterin + NADP+ <=> 6-(1'-Hydroxy-2'-oxopropyl)-tetrahydropterin + NADPH + H+ (R11764, EC 1.1.1.21). Catalysed by aldehyde reductase: 123764272.
* 6-(1'-Hydroxy-2'-oxopropyl)-tetrahydropterin <=> 6-Pyruvoyltetrahydropterin. 6-(1'-Hydroxy-2'-oxopropyl)-tetrahydropterin + NADP+ <=> 6-Pyruvoyltetrahydropterin + NADPH + H+ (R11763, EC 1.1.1.153). Catalysed by sepiapterin reductase: 123769461.
* Tetrahydrobiopterin <=> 7,8-Dihydrobiopterin. Tetrahydrobiopterin + NADP+ <=> 7,8-Dihydrobiopterin + NADPH + H+ (R11765, EC 1.5.1.3). Catalysed by dihydrofolate reductase: Dhfr.
* N-Acetylneuraminate <=> N-Acetyl-D-mannosamine. N-Acetylneuraminate <=> N-Acetyl-D-mannosamine + Pyruvate (R01811, EC 4.1.3.3). Catalysed by N-acetylneuraminate lyase: 123746128.
* Very-long-chain acyl-CoA <=> Very-long-chain trans-2,3-dehydroacyl-CoA. Very-long-chain acyl-CoA + NADP+ <=> Very-long-chain trans-2,3-dehydroacyl-CoA + NADPH + H+ (R10828, EC 1.3.1.93). Catalysed by very-long-chain enoyl-CoA reductase: Sc2 (123765086).
* Sphinganine <=> Sphinganine 1-phosphate. ATP + Sphinganine <=> ADP + Sphinganine 1-phosphate (R02976, EC 2.7.1.91). Catalysed by sphingosine kinase: 123761061.
* Sphinganine 1-phosphate <=> Ethanolamine phosphate. Sphinganine 1-phosphate <=> Ethanolamine phosphate + Hexadecanal (R02464, EC 4.1.2.27). Catalysed by sphinganine-1-phosphate aldolase: 123752784, Sply.
* Sphinganine <=> Dihydroceramide. Dihydroceramide + H2O <=> Fatty acid + Sphinganine (R06518, EC 3.5.1.23). Catalysed by acid ceramidase: 123744871, 123744886; neutral ceramidase: CDase.
* Sphinganine <=> Sphinganine 1-phosphate. Sphinganine 1-phosphate + H2O <=> Sphinganine + Orthophosphate (R06520, EC 3.1.3.4, 3.1.3.-). Catalysed by sphingosine-1-phosphate phosphatase 1: 123758278.
* Phytosphingosine <=> Phytoceramide. Phytoceramide + H2O <=> Fatty acid + Phytosphingosine (R06528, EC 3.5.1.23). Catalysed by acid ceramidase: 123744871, 123744886; neutral ceramidase: CDase.
* N-Acylsphingosine <=> Ceramide 1-phosphate. ATP + N-Acylsphingosine <=> ADP + Ceramide 1-phosphate (R01495, EC 2.7.1.138). Catalysed by ceramide kinase: Cerk (123759644).
* N-Acylsphingosine <=> Sphingosine. Acyl-CoA + Sphingosine <=> CoA + N-Acylsphingosine (R01496, EC 2.3.1.291). Catalysed by sphingoid base N-palmitoyltransferase: 123757625.
* Sphingosine <=> Sphingosine 1-phosphate. Sphingosine 1-phosphate + H2O <=> Sphingosine + Orthophosphate (R06521, EC 3.1.3.4, 3.1.3.-). Catalysed by sphingosine-1-phosphate phosphatase 1: 123758278.
* N-Acylsphingosine <=> Glucosylceramide. Glucosylceramide + H2O <=> D-Glucose + N-Acylsphingosine (R01498, EC 3.2.1.45). Catalysed by glucosylceramidase: 123759092, 123759093, 123759096, 123763168; non-lysosomal glucosylceramidase: 123760250.
* N-Acylsphingosine <=> Sphingomyelin. Sphingomyelin + H2O <=> N-Acylsphingosine + Choline phosphate (R02541, EC 3.1.4.12). Catalysed by sphingomyelin phosphodiesterase 2: nSMase (123770483); sphingomyelin phosphodiesterase 3: 123768128; sphingomyelin phosphodiesterase 4: 123759388.
* Galactosylceramide <=> Sulfatide. Sulfatide + H2O <=> Galactosylceramide + Sulfate (R04856, EC 3.1.6.8). Catalysed by arylsulfatase A: 123771454.
* N-Acylsphingosine <=> Ceramide 1-phosphate. Ceramide 1-phosphate + H2O <=> N-Acylsphingosine + Orthophosphate (R06522, EC 3.1.3.4, 3.1.3.-). Catalysed by sphingosine-1-phosphate phosphatase 1: 123758278.
* N-Acylsphingosine <=> Sphingomyelin. N-Acylsphingosine + Phosphatidylcholine <=> Sphingomyelin + 1,2-Diacyl-sn-glycerol (R08969, EC 2.7.8.27). Catalysed by sphingomyelin synthase / ceramide phosphoethanolamine synthase / phosphatidylethanolamine phospholipase C: 123745757.
* S-(Hydroxymethyl)glutathione <=> S-Formylglutathione. S-(Hydroxymethyl)glutathione + NAD+ <=> S-Formylglutathione + NADH + H+ (R06983, EC 1.1.1.284). Catalysed by S-(hydroxymethyl)glutathione dehydrogenase / alcohol dehydrogenase: Fdh.
* S-Formylglutathione <=> Formate. S-Formylglutathione + H2O <=> Formate + Glutathione (R00527, EC 3.1.2.12). Catalysed by S-formylglutathione hydrolase: 123745798.
* (GlcNAc)2 (Man)5 (Asn)1 <=> (GlcNAc)3 (Man)5 (Asn)1. UDP-N-acetyl-D-glucosamine + G00012 <=> UDP + G00013 (R05983, EC 2.4.1.101). Catalysed by alpha-1,3-mannosyl-glycoprotein beta-1,2-N-acetylglucosaminyltransferase: Mgat1 (123757837).
* (GalNAc)2 (GlcA)1 (S)2 <=> DWA-2. G12336 + H2O <=> DWA-2 + N-Acetylgalactosamine 4-sulfate (R07825, EC 3.2.1.35). Catalysed by hyaluronoglucosaminidase: 123775274.
* Molybdoenzyme molybdenum cofactor <=> Thio-molybdenum cofactor. Molybdoenzyme molybdenum cofactor + L-Cysteine + Reduced acceptor + H+ <=> Thio-molybdenum cofactor + L-Alanine + H2O + Acceptor (R11583, EC 2.8.1.9). Catalysed by molybdenum cofactor sulfurtransferase: mal (123762028).
* 3-Methoxy-4-hydroxyphenylacetaldehyde <=> Homovanillate. 3-Methoxy-4-hydroxyphenylacetaldehyde + NAD+ + H2O <=> Homovanillate + NADH + H+ (R04888, EC 1.2.1.5). Catalysed by aldehyde dehydrogenase (NAD(P)+): Aldh-III.
* 3-Methoxy-4-hydroxyphenylacetaldehyde <=> Homovanillate. 3-Methoxy-4-hydroxyphenylacetaldehyde + NADP+ + H2O <=> Homovanillate + NADPH + H+ (R04889, EC 1.2.1.5). Catalysed by aldehyde dehydrogenase (NAD(P)+): Aldh-III.
* gamma-L-Glutamyl-L-cysteine <=> 5-Oxoproline + L-Cysteine (R02743, EC 4.3.2.9). Catalysed by gamma-glutamylcyclotransferase: 123774182.
* 5-Oxoproline <=> L-Glutamate. ATP + 5-Oxoproline + 2 H2O <=> ADP + Orthophosphate + L-Glutamate (R00251, EC 3.5.2.9). Catalysed by 5-oxoprolinase (ATP-hydrolysing): 123762248.
* Propanoate <=> Propanoyl-CoA. ATP + Propanoate + CoA <=> AMP + Diphosphate + Propanoyl-CoA (R00925, EC 6.2.1.1, 6.2.1.17). Catalysed by acetyl-CoA synthetase: 123747158, AcCoAS, 138362990; propionyl-CoA synthetase: 123761769.
* D-Tagatose 6-phosphate <=> D-Tagatose 1,6-bisphosphate. D-Tagatose 6-phosphate + ATP <=> D-Tagatose 1,6-bisphosphate + ADP (R03236, EC 2.7.1.11). Catalysed by 6-phosphofructokinase 1: Pfk.
* D-Tagatose 6-phosphate <=> D-Tagatose 1,6-bisphosphate. CTP + D-Tagatose 6-phosphate <=> CDP + D-Tagatose 1,6-bisphosphate (R03237, EC 2.7.1.11). Catalysed by 6-phosphofructokinase 1: Pfk.
* D-Tagatose 6-phosphate <=> D-Tagatose 1,6-bisphosphate. UTP + D-Tagatose 6-phosphate <=> UDP + D-Tagatose 1,6-bisphosphate (R03238, EC 2.7.1.11). Catalysed by 6-phosphofructokinase 1: Pfk.
* D-Tagatose 6-phosphate <=> D-Tagatose 1,6-bisphosphate. ITP + D-Tagatose 6-phosphate <=> IDP + D-Tagatose 1,6-bisphosphate (R03239, EC 2.7.1.11). Catalysed by 6-phosphofructokinase 1: Pfk.
* D-myo-Inositol 1,4,5-trisphosphate <=> 1D-myo-Inositol 1,4-bisphosphate. D-myo-Inositol 1,4,5-trisphosphate + H2O <=> 1D-myo-Inositol 1,4-bisphosphate + Orthophosphate (R03394, EC 3.1.3.56). Catalysed by inositol polyphosphate 5-phosphatase INPP5A: 5PtaseI; inositol polyphosphate 5-phosphatase INPP5J/K: 123762035.
* 1D-myo-Inositol 1,4-bisphosphate <=> myo-Inositol 4-phosphate. 1D-myo-Inositol 1,4-bisphosphate + H2O <=> myo-Inositol 4-phosphate + Orthophosphate (R03393, EC 3.1.3.57). Catalysed by inositol polyphosphate 1-phosphatase: Ipp.
* myo-Inositol 4-phosphate <=> myo-Inositol. myo-Inositol 4-phosphate + H2O <=> myo-Inositol + Orthophosphate (R01186, EC 3.1.3.25). Catalysed by myo-inositol-1(or 4)-monophosphatase: 138370587.
* D-myo-Inositol 1,4,5-trisphosphate <=> 1D-myo-Inositol 1,3,4,5-tetrakisphosphate. 1D-myo-Inositol 1,3,4,5-tetrakisphosphate + H2O <=> D-myo-Inositol 1,4,5-trisphosphate + Orthophosphate (R03434, EC 3.1.3.62). Catalysed by multiple inositol-polyphosphate phosphatase / 2,3-bisphosphoglycerate 3-phosphatase: 123761652.
* 1D-myo-Inositol 1,3,4,5-tetrakisphosphate <=> 1D-myo-Inositol 1,3,4-trisphosphate. ATP + 1D-myo-Inositol 1,3,4-trisphosphate <=> ADP + 1D-myo-Inositol 1,3,4,5-tetrakisphosphate (R03428, EC 2.7.1.159). Catalysed by inositol-1,3,4-trisphosphate 5/6-kinase / inositol-tetrakisphosphate 1-kinase: 123775189.
* 4-Aminobutyraldehyde <=> 4-Aminobutanoate. 4-Aminobutyraldehyde + NADP+ + H2O <=> 4-Aminobutanoate + NADPH + H+ (R01986, EC 1.2.1.3). Catalysed by aldehyde dehydrogenase (NAD+): 123747085, 123755962, Aldh, 138358911; aldehyde dehydrogenase family 9 member A1: 123767126; aldehyde dehydrogenase family 7 member A1: Aldh7A1.

This pathway is Metabolic pathways - Procambarus clarkii (red swamp crayfish).
KEGG pathway pcla01100
